B_longum_subsp_infantis (cdanielmachado/carveme_paper): Pentose phosphate pathway
Organism: an organism or community that the file does not name
8 reactions and 7 genes.
The model file names no subsystems; reactions are grouped by the subsystem or pathway that their identifiers have in BiGG, VMH, KEGG or MetaCyc, so a group may be only a fragment of its pathway.

- D-Glucose 6-phosphate + NADP+ <-> 6-phospho-D-glucono-1,5-lactone + H+ + NADPH in the cytosol. Glucose 6-phosphate dehydrogenase (EC 1.1.1.49), encoded by BAJ67809_1.
- 6-phospho-D-glucono-1,5-lactone + H2O -> 6-Phospho-D-gluconate + H+ in the cytosol. 6-phosphogluconolactonase (EC 3.1.1.31), encoded by BAJ67807_1.
- 6-Phospho-D-gluconate + NADP+ -> CO2 + NADPH + D-Ribulose 5-phosphate in the cytosol. Phosphogluconate dehydrogenase (EC 1.1.1.44), encoded by BAJ68268_1.
- D-Ribulose 5-phosphate <-> D-Xylulose 5-phosphate in the cytosol. Ribulose 5-phosphate 3-epimerase (EC 5.1.3.1), encoded by BAJ68995_1.
- Alpha-D-Ribose 5-phosphate + D-Xylulose 5-phosphate <-> Glyceraldehyde 3-phosphate + Sedoheptulose 7-phosphate in the cytosol. Transketolase (EC 2.2.1.1), encoded by BAJ68708_1.
- Glyceraldehyde 3-phosphate + Sedoheptulose 7-phosphate <-> D-Erythrose 4-phosphate + D-Fructose 6-phosphate in the cytosol. Transaldolase (EC 2.2.1.2), encoded by BAJ68707_1.
- D-Erythrose 4-phosphate + D-Xylulose 5-phosphate <-> D-Fructose 6-phosphate + Glyceraldehyde 3-phosphate in the cytosol. Transketolase (EC 2.2.1.1), encoded by BAJ68708_1.
- Alpha-D-Ribose 5-phosphate <-> D-Ribulose 5-phosphate in the cytosol. Ribose-5-phosphate isomerase (EC 5.3.1.6), encoded by BAJ69843_1.